A KEGG organism pathway
Organism: Rhizobium leguminosarum bv. trifolii WSM2304 (Prokaryotes > Bacteria > Alphaproteobacteria > Rhizobium)
Projected from a reference pathway through KEGG orthologs, so not all of it need apply to this organism.

## Genes
* Rleg2_2506: aspartate racemase [K01779; EC 5.1.1.13]

## Compounds on the reference map, across all species
L-Serine; Viomycin; Bleomycin B2; Microcystin LR; Gramicidin S; Pristinamycin IA; Mycosubtilin; Tyrocidine; Fengycin; Surfactin; Lichenysin D; Iturin A; Bacillomycin D; Syringomycin; Bacitracin A; Aminomalonyl-[acp]; Colibactin

The pathway described above: Nonribosomal peptide structures - Rhizobium leguminosarum bv. trifolii WSM2304
KEGG pathway rlt01054
Class: Metabolism > Metabolism of terpenoids and polyketides
